Phenylalanine metabolism in Mogibacterium pumilum
Subsystem of 86332.0 (lanl/friendlyNets), a genome-scale metabolic model of Mogibacterium pumilum. It holds 3 reactions and 7 genes.
The model file names no subsystems; reactions are grouped by the subsystem or pathway that their identifiers have in BiGG, VMH, KEGG or MetaCyc, so a group may be only a fragment of its pathway.

reaction | equation | compartment | EC | gene rule | PMID
rxn00171_c0: acetaldehyde:NAD+ oxidoreductase (CoA-acetylating) | Acetaldehyde + NAD + CoA ⇌ NADH + Acetyl-CoA + H+ | cytosol | 1.2.1.10 | WP_094233740.1 | -
rxn04750_c0: (S)-3-hydroxyacyl-CoA:NAD+ oxidoreductase | (3S)-3-Hydroxyadipyl-CoA + NAD + 4 H+ ⇌ 3-Oxoadipyl-CoA + NADH | cytosol | 1.1.1.157, 1.1.1.35 | WP_094233297.1 | -
rxn00493_c0: L-Phenylalanine:2-oxoglutarate aminotransferase | 2-Oxoglutarate + L-Phenylalanine ⇌ Phenylpyruvate + L-Glutamate | cytosol | 2.6.1.1, 2.6.1.5, 2.6.1.57 | WP_094233769.1 or WP_094234543.1 or WP_094233576.1 or WP_094233257.1 or WP_094233309.1 or WP_094233769.1 or WP_094234543.1 | -

Genes: WP_094233740.1, WP_094233297.1, WP_094233769.1, WP_094234543.1, WP_094233576.1, WP_094233257.1, WP_094233309.1